One subsystem of Mergem of draft translated to metanetx (mergem v1.1.0) (natJimenez/eukaryo_methods), a genome-scale metabolic model of an organism or community that the file does not name: 3 reactions and 10 genes.
The model file names no subsystems; reactions are grouped by the subsystem or pathway that their identifiers have in BiGG, VMH, KEGG or MetaCyc, so a group may be only a fragment of its pathway.

- ethanolamine + ATP -> H+ + O-phosphoethanolamine + ADP in the cytosol. ethanolamine kinase, encoded by gp_EGW__ONE____THREE____SEVEN____SEVEN____NINE______FOUR____SIX______ONE__ or gp_EGW__ZERO____TWO____TWO____FOUR____ZERO______FOUR____SIX______ONE__ or gp_EGW__ONE____THREE____SEVEN____EIGHT____ZERO______FOUR____SIX______ONE__ or gp_EGW__ONE____TWO____THREE____SIX____ZERO______FOUR____SIX______ONE__ or gp_EGW__ONE____FOUR____ZERO____FOUR____TWO______FOUR____SIX______ONE__ or gp_EGV__NINE____SEVEN____EIGHT____SEVEN____ZERO______FOUR____SIX______ONE__.
- H+ + O-phosphoethanolamine + CTP -> CDP-ethanolamine + diphosphate in the cytosol. ethanolamine-phosphate cytidylyltransferase, encoded by gp_EGW__ZERO____SIX____TWO____SIX____FOUR______FOUR____SIX______ONE__.
- a 1,2-diacyl-sn-glycerol + CDP-ethanolamine -> an L-1-phosphatidylethanolamine + CMP + H+ in the cytosol. 1,2-diacyl-sn-glycerol ethanolaminephosphotransferase, encoded by gp_EGV__NINE____FIVE____EIGHT____FOUR____SIX______FOUR____SIX______ONE__ or gp_EGW__ZERO____THREE____FIVE____THREE____SIX______FOUR____SIX______ONE__ or gp_EGV__NINE____THREE____THREE____ONE____THREE______FOUR____SIX______ONE__.

Subsystem: phosphatidylethanolamine biosynthesis II